AGORA2 Enterococcus faecalis B1623: Terpenoid backbone biosynthesis
Organism: Enterococcus faecalis B1623
12 reactions and 6 genes.

1. 1-deoxy-D-xylulose 5-phosphate synthase (DXPS), EC 4.1.3.37
   Glyceraldehyde 3-phosphate + H+ + Pyruvate → CO2 + 1-deoxy-D-xylulose 5-phosphate  (cytosol)

2. 1-deoxy-D-xylulose reductoisomerase (DXPRIi), EC 1.1.1.267
   1-deoxy-D-xylulose 5-phosphate + H+ + NADPH → 2-C-methyl-D-erythritol 4-phosphate + NADP+  (cytosol)

3. 2-C-methyl-D-erythritol 4-phosphate cytidylyltransferase (MEPCT), EC 2.7.7.60
   2-C-methyl-D-erythritol 4-phosphate + CTP + H+ → 4-(cytidine 5-diphospho)-2-C-methyl-D-erythritol + Diphosphate  (cytosol)
   Genes: S9C_RS16785

4. 4-(cytidine 5-diphospho)-2-C-methyl-D-erythritol kinase (CDPMEK), EC 2.7.1.148
   4-(cytidine 5-diphospho)-2-C-methyl-D-erythritol + ATP → 2-phospho-4-(cytidine 5-diphospho)-2-C-methyl-D-erythritol + ADP + H+  (cytosol)
   Genes: S9C_RS06740

5. 2-C-methyl-D-erythritol 2,4-cyclodiphosphate synthase (MECDPS), EC 4.6.1.12
   2-phospho-4-(cytidine 5-diphospho)-2-C-methyl-D-erythritol → 2-C-methyl-D-erythritol 2,4-cyclodiphosphate + CMP  (cytosol)
   Genes: S9C_RS06695

6. 2C-methyl-D-erythritol 2,4 cyclodiphosphate dehydratase (MECDPDH2), EC 1.17.7.1
   2-C-methyl-D-erythritol 2,4-cyclodiphosphate + NADH → 1-hydroxy-2-methyl-2-(E)-butenyl 4-diphosphate + H2O + NAD+  (cytosol)

7. 1-hydroxy-2-methyl-2-(E)-butenyl 4-diphosphate reductase (dmpp) (DMPPS), EC 1.17.1.2
   1-hydroxy-2-methyl-2-(E)-butenyl 4-diphosphate + H+ + NADH → Dimethylallyl diphosphate + H2O + NAD+  (cytosol)

8. geranylgeranyltranstransferase (GGTT), EC 2.5.1.81
   2-trans,6-trans,10-trans-geranylgeranyl diphosphate(3-) + Isopentenyl diphosphate → all-trans-Pentaprenyl diphosphate + Diphosphate  (cytosol)
   Genes: (S9C_RS06145 or S9C_RS16205) or S9C_RS06140

9. trans-pentaprenyltranstransferase (PPTT), EC 2.5.1.90
   Isopentenyl diphosphate + all-trans-Pentaprenyl diphosphate → all-trans-Hexaprenyl diphosphate + Diphosphate  (cytosol)
   Genes: (S9C_RS16205 or S9C_RS06145) or S9C_RS06140

10. trans-hexaprenyltranstransferase (HEXTT), EC 2.5.1.30
   all-trans-Hexaprenyl diphosphate + Isopentenyl diphosphate → all-trans-Heptaprenyl diphosphate + Diphosphate  (cytosol)
   Genes: (S9C_RS16205 or S9C_RS06145) and S9C_RS06140

11. all-trans-Heptaprenyltransferase (HETT), EC 2.5.1.90
   all-trans-Heptaprenyl diphosphate + Isopentenyl diphosphate → all-trans-Octaprenyl diphosphate + Diphosphate  (cytosol)

12. prenyl transferase (PREN), EC 2.5.1.30
   Farnesyl diphosphate + 4 Isopentenyl diphosphate → all-trans-Heptaprenyl diphosphate + 4 Diphosphate  (cytosol)

Genes: S9C_RS06740, S9C_RS06145, S9C_RS16205, S9C_RS06140, S9C_RS06695, S9C_RS16785